One subsystem of Bacillus subtilis 168 iYO844; starch-helper test configuration (mifne/co-cultivation-metabolic-atlas), a genome-scale metabolic model of Bacillus subtilis subsp. subtilis str. 168: 6 reactions and 8 genes.
The model file names no subsystems; reactions are grouped by the subsystem or pathway that their identifiers have in BiGG, VMH, KEGG or MetaCyc, so a group may be only a fragment of its pathway.

- Trans-2-Methylbut-2-enoyl-CoA + H2O <-> (S)-3-Hydroxy-2-methylbutyryl-CoA in the cytosol. 2 Methylprop 2 enoyl CoA  2 Methylbut 2 enoyl CoA (EC 4.2.1.17), encoded by ldeF [BSU18220] or fadB [BSU28540].
- (S)-3-Hydroxy-2-methylbutyryl-CoA + Nicotinamide adenine dinucleotide <-> 2-Methyl-3-acetoacetyl-CoA + H+ + Nicotinamide adenine dinucleotide - reduced in the cytosol. 3 hydroxyacyl CoA dehydrogenase  2 Methylacetoacetyl CoA (EC 1.1.1.35, 1.1.1.178), encoded by fadN [BSU32840].
- 2-Methyl-3-acetoacetyl-CoA + Coenzyme A <-> Acetyl-CoA + Propanoyl-CoA in the cytosol. 2-Methylacetyl-CoA thiolase (EC 2.3.1.9, 2.3.1.16), encoded by fadA [BSU32830].
- 4-Methyl-2-oxopentanoate + Coenzyme A + Nicotinamide adenine dinucleotide <-> CO2 + Isovaleryl-CoA + Nicotinamide adenine dinucleotide - reduced in the cytosol. 2-oxoisovalerate dehydrogenase (acylating; 4-methyl-2-oxopentaoate) (EC 1.2.1.25), encoded by bkdAA [BSU24050] and bkdAB [BSU24040] and bkdB [BSU24030] and lpdV [BSU24060].
- 3-Methyl-2-oxobutanoate + Coenzyme A + Nicotinamide adenine dinucleotide -> CO2 + Isobutyryl-CoA + Nicotinamide adenine dinucleotide - reduced in the cytosol. 2-oxoisovalerate dehydrogenase (acylating; 3-methyl-2-oxobutanoate) (EC 1.2.1.25), encoded by bkdAA [BSU24050] and bkdAB [BSU24040] and bkdB [BSU24030] and lpdV [BSU24060].
- (S)-3-Methyl-2-oxopentanoate + Coenzyme A + Nicotinamide adenine dinucleotide -> 2-Methylbutanoyl-CoA + CO2 + Nicotinamide adenine dinucleotide - reduced in the cytosol. 2-oxoisovalerate dehydrogenase (acylating; 3-methyl-2-oxopentanoate) (EC 1.2.1.25), encoded by bkdAA [BSU24050] and bkdAB [BSU24040] and bkdB [BSU24030] and lpdV [BSU24060].

Subsystem: Valine, leucine and isoleucine degradation